One subsystem of Path2Models BMID000000141281, a genome-scale metabolic model of Lactococcus garvieae (strain ATCC 49156 / DSM 6783 / NCIMB 13208 / YT-3): 31 reactions and 41 genes.
The model assigns no subsystems; reactions are grouped by the KEGG pathway of their KEGG reaction, so a group may be only a fragment of its pathway. Arrows are two-way because the pipeline did not curate directions.

1. Acetyl-CoA:acetyl-CoA C-acetyltransferase, EC 2.3.1.16, 2.3.1.9
   CoA + acetoacetyl-CoA(4-) <-> 2 acetyl-CoA(4-)  (intracellular)
   Genes: LCGT_1221

2. acetyl-CoA:enzyme N6-(dihydrolipoyl)lysine S-acetyltransferase, EC 2.3.1.12
   dihydrolipoylprotein + acetyl-CoA(4-) <-> CoA + [Dihydrolipoyllysine-residue acetyltransferase] S-acetyldihydrolipoyllysine  (intracellular)
   Genes: LCGT_0030 or LCGT_0029 or LCGT_0031 or LCGT_0032

3. R03270, EC 1.2.4.1
   H(+) + [Dihydrolipoyllysine-residue acetyltransferase] S-acetyldihydrolipoyllysine + Thiamine diphosphate <-> 2-Hydroxyethyl-ThPP + Enzyme N6-(lipoyl)lysine  (intracellular)
   Genes: LCGT_0031 or LCGT_0032 or LCGT_0029 or LCGT_0030

4. pyruvate:thiamin diphosphate acetaldehydetransferase (decarboxylating), EC 1.2.4.1, 2.2.1.6, 4.1.1.1
   H(+) + H(+) + pyruvate + Thiamine diphosphate <-> CO(2) + 2-Hydroxyethyl-ThPP  (intracellular)
   Genes: LCGT_0031 or LCGT_0032 or LCGT_1004 or LCGT_0029 or LCGT_0030

5. (S)-malate:NAD+ oxidoreductase (decarboxylating), EC 1.1.1.38, 1.1.1.39, 1.1.1.40, 4.1.1.3
   NAD(+) + (S)-malate <-> NADH(2-) + CO(2) + pyruvate  (intracellular)
   Genes: LCGT_1018

6. Pyruvate:oxygen 2-oxidoreductase (phosphorylating), EC 1.2.3.3
   H(+) + pyruvate + dioxygen + phosphate <-> CO(2) + hydrogen peroxide + acetyl phosphate(2-)  (intracellular)
   Genes: LCGT_0941 or MetaCyc_GH14_959_MONOMER

7. acetyl-CoA:phosphate acetyltransferase, EC 2.3.1.8
   CoA + acetyl phosphate(2-) <-> acetyl-CoA(4-) + phosphate  (intracellular)
   Genes: LCGT_0676 or MetaCyc_GH14_693_MONOMER

8. acetaldehyde:NAD+ oxidoreductase (CoA-acetylating), EC 1.2.1.10
   H(+) + NADH(2-) + acetyl-CoA(4-) <-> CoA + acetaldehyde + NAD(+)  (intracellular)
   Genes: LCGT_1862 or MetaCyc_GH14_1922_MONOMER

9. (S)-Lactate:NAD+ oxidoreductase, EC 1.1.1.27
   H(+) + NADH(2-) + pyruvate <-> (S)-lactate + NAD(+)  (intracellular)
   Genes: LCGT_0168 or LCGT_0416 or LCGT_1314 or MetaCyc_GH14_177_MONOMER or MetaCyc_GH14_1335_MONOMER

10. (S)-Lactate:ferricytochrome-c 2-oxidoreductase, EC 1.1.2.3
   2 H(+) + pyruvate + 2 ferrocytochrome c <-> (S)-lactate + 2 ferricytochrome c  (intracellular)
   Genes: LCGT_0168 or LCGT_0416 or LCGT_1314

11. (S)-Lactate:oxaloacetate oxidoreductase, EC 1.1.99.7
   pyruvate + (S)-malate <-> (S)-lactate + oxaloacetate  (intracellular)
   Genes: LCGT_0168 or LCGT_0416 or LCGT_1314

12. (S)-lactaldehyde:NAD+ oxidoreductase, EC 1.2.1.-, 1.2.1.21, 1.2.1.22
   H2O + (S)-lactaldehyde + NAD(+) <-> 2 H(+) + NADH(2-) + (S)-lactate  (intracellular)

13. (S)-lactate:oxygen 2-oxidoreductase (decarboxylating), EC 1.13.12.4
   CO(2) + H2O + acetate <-> (S)-lactate + dioxygen  (intracellular)
   Genes: MetaCyc_GH14_958_MONOMER

14. enzyme N6-(dihydrolipoyl)lysine:NAD+ oxidoreductase, EC 1.8.1.4
   H(+) + NADH(2-) + Enzyme N6-(lipoyl)lysine <-> dihydrolipoylprotein + NAD(+)  (intracellular)
   Genes: LCGT_0029 or LCGT_0030 or LCGT_0031 or LCGT_0032

15. (R)-Lactate:NAD+ oxidoreductase, EC 1.1.1.28
   H(+) + NADH(2-) + pyruvate <-> (R)-lactate + NAD(+)  (intracellular)

16. (S)-malate:NAD+ oxidoreductase, EC 1.1.1.299, 1.1.1.37, 1.1.1.38
   H(+) + NADH(2-) + oxaloacetate <-> NAD(+) + (S)-malate  (intracellular)
   Genes: MetaCyc_GH14_1335_MONOMER

17. (S)-malate hydro-lyase (fumarate-forming), EC 4.2.1.2
   H2O + fumarate(2-) <-> (S)-malate  (intracellular)

18. Pyruvate:carbon-dioxide ligase (ADP-forming), EC 6.4.1.1
   pyruvate + ATP + bicarbonate <-> H(+) + oxaloacetate + ADP + phosphate  (intracellular)
   Genes: LCGT_0360 or MetaCyc_GH14_373_MONOMER

19. oxaloacetate carboxy-lyase (pyruvate-forming), EC 1.1.1.38, 1.1.1.40, 4.1.1.-, 4.1.1.3
   H(+) + oxaloacetate <-> CO(2) + pyruvate  (intracellular)
   Genes: LCGT_0360

20. pyruvate:ferredoxin 2-oxidoreductase (CoA-acetylating), EC 1.2.7.-, 1.2.7.1
   H(+) + CO(2) + reduced ferredoxin + acetyl-CoA(4-) <-> CoA + oxidized ferredoxin + pyruvate  (intracellular)
   Genes: LCGT_0029 or LCGT_0030 or LCGT_0031 or LCGT_0032 or LCGT_0355 or LCGT_0303

21. ATP:pyruvate 2-O-phosphotransferase, EC 2.7.1.40
   pyruvate + ATP <-> H(+) + ADP + phosphoenolpyruvate  (intracellular)
   Genes: LCGT_1315 or LCGT_0920 or MetaCyc_GH14_1336_MONOMER

22. ATP:pyruvate,phosphate phosphotransferase, EC 2.7.9.1
   pyruvate + ATP + phosphate <-> H(+) + diphosphate(3-) + AMP + phosphoenolpyruvate  (intracellular)
   Genes: LCGT_1058 or MetaCyc_GH14_1076_MONOMER

23. NTP:pyruvate O2-phosphotransferase, EC 2.7.1.40
   pyruvate + ribonucleoside triphosphate <-> ribonucleoside diphosphate + phosphoenolpyruvate  (intracellular)
   Genes: LCGT_1315

24. ATP:pyruvate,water phosphotransferase, EC 2.7.9.2
   H2O + pyruvate + ATP <-> 2 H(+) + AMP + phosphoenolpyruvate + phosphate  (intracellular)
   Genes: LCGT_1315

25. diphosphate:acetate phosphotransferase, EC 2.7.2.12
   acetyl phosphate(2-) + phosphate <-> diphosphate(3-) + acetate  (intracellular)
   Genes: LCGT_1731 or LCGT_1732

26. ATP:acetate phosphotransferase, EC 2.7.2.1, 2.7.2.15
   acetyl phosphate(2-) + ADP <-> acetate + ATP  (intracellular)
   Genes: LCGT_1731 or LCGT_1732 or MetaCyc_GH14_1773_MONOMER or MetaCyc_GH14_1774_MONOMER

27. Acetyl phosphate phosphohydrolase, EC 3.6.1.7
   H2O + acetyl phosphate(2-) <-> H(+) + acetate + phosphate  (intracellular)
   Genes: LCGT_1525

28. Acetyl-CoA:formate C-acetyltransferase, EC 1.97.1.4, 2.3.1.54
   CoA + pyruvate <-> acetyl-CoA(4-) + formate  (intracellular)
   Genes: LCGT_0355 or LCGT_0029 or LCGT_0030 or LCGT_0031 or LCGT_0032 or MetaCyc_GH14_368_MONOMER

29. Acetyl-CoA:carbon-dioxide ligase (ADP-forming), EC 6.4.1.2
   H(+) + malonyl-CoA(5-) + ADP + phosphate <-> acetyl-CoA(4-) + ATP + bicarbonate  (intracellular)
   Genes: LCGT_0518 or LCGT_0520 or LCGT_0522 or LCGT_0523

30. (R)-S-Lactoylglutathione methylglyoxal-lyase (isomerizing), EC 4.4.1.5
   methylglyoxal + glutathione <-> (R)-S-lactoylglutathionate(1-)  (intracellular)
   Genes: LCGT_0362 or LCGT_1724

31. Succinate:ubiquinone oxidoreductase, EC 1.3.5.1
   succinate(2-) + Ubiquinone <-> Ubiquinol + fumarate(2-)  (intracellular)
   Genes: LCGT_1212

Subsystem: Pyruvate metabolism